Enterobacter-Hormaechei (paromita98/RECONSTRUCTION-OF-GENOME-SCALE-METABOLIC-MODEL): L-arabinose degradation III
Organism: Enterobacter hormaechei
3 reactions and 11 genes.

1. 2,5-dioxopentanoate:NADP+ 5-oxidoreductase (rxn00196_c0), EC 1.2.1.26
   H2O + NADP + 2,5-Dioxopentanoate <-> 2 H+ + 2-Oxoglutarate + NADPH  (cytosol)
   Genes: NZ_CP035385_1_1187028_1185559 or NZ_CP035385_1_2208877_2210373 or NZ_CP035385_1_2261572_2263008 or NZ_CP035385_1_2338195_2339535 or NZ_CP035385_1_2487326_2485905 or NZ_CP035385_1_3870163_3868730 or NZ_CP035385_1_4301117_4299681 or NZ_CP035385_1_4646031_4644496 or NZ_CP035385_1_571692_573056 or NZ_CP035385_1_590638_589175

2. L-Arabinono-1,4-lactone lactonohydrolase (rxn01830_c0), EC 3.1.1.15
   H2O + L-Arabinono-1,4-lactone <-> H+ + L-Arabinonate  (cytosol)

3. L-Arabinonate hydro-lyase (rxn01828_c0), EC 4.2.1.25
   L-Arabinonate -> H2O + 2-Dehydro-3-deoxy-L-pentonate  (cytosol)
   Genes: NZ_CP035385_1_4673276_4671429